Oleispira_sp_MAG_01_testmultiplegenomes (TheMEMOLab/SalmonMicrobialGenomeAtlas_SMGA): Phenylalanine, tyrosine and tryptophan biosynthesis
Organism: an organism or community that the file does not name
20 reactions and 22 genes.
The model file names no subsystems; reactions are grouped by the subsystem or pathway that their identifiers have in BiGG, VMH, KEGG or MetaCyc, so a group may be only a fragment of its pathway.

reaction | equation | compartment | EC | gene rule | PMID
L arogenate NAD plus oxidoreductase | NAD+ + L-Arogenate => CO2 + NADH + L-Tyrosine | cytosol | 1.3.1.43, 1.3.1.79 | Oleispira_sp._MAG_01__testmultiplegenomes.RAST.CDS.800 | -
Phosphoenolpyruvate D erythrose 4 phosphate C 1 carboxyvinyltransferase phosphate hydrolysing 2 carboxy 2 oxoethyl forming | H2O + Phosphoenolpyruvate + D-Erythrose 4-phosphate => Phosphate + 2-Dehydro-3-deoxy-D-arabino-heptonate 7-phosphate | cytosol | 2.5.1.54, 4.1.2.15 | Oleispira_sp._MAG_01__testmultiplegenomes.RAST.CDS.121 or Oleispira_sp._MAG_01__testmultiplegenomes.RAST.CDS.2299 | -
2 Dehydro 3 deoxy D arabino heptonate 7 phosphate phosphate lyase cyclyzing | 2-Dehydro-3-deoxy-D-arabino-heptonate 7-phosphate => Phosphate + 3-Dehydroquinate | cytosol | 4.2.3.4 | Oleispira_sp._MAG_01__testmultiplegenomes.RAST.CDS.1167 | -
3 Dehydroquinate hydro lyase | 3-Dehydroquinate => H2O + 3-Dehydroshikimate | cytosol | 4.2.1.10 | Oleispira_sp._MAG_01__testmultiplegenomes.RAST.CDS.786 | -
3 dehydroshikimate hydro lyase | 3-Dehydroshikimate => H2O + 34dhb | cytosol | 4.2.1.118 | Oleispira_sp._MAG_01__testmultiplegenomes.RAST.CDS.3013 | -
Shikimate NADP plus 3 oxidoreductase | NADP+ + Shikimate <=> H+ + NADPH + 3-Dehydroshikimate | cytosol | 1.1.1.25, 1.1.1.282 | Oleispira_sp._MAG_01__testmultiplegenomes.RAST.CDS.3115 | -
ATP shikimate 3 phosphotransferase | ATP + Shikimate => H+ + ADP + Shikimate 5-phosphate | cytosol | 2.7.1.71 | Oleispira_sp._MAG_01__testmultiplegenomes.RAST.CDS.1168 | -
Phosphoenolpyruvate 3 phosphoshikimate 5 O 1 carboxyvinyl transferase | Phosphoenolpyruvate + Shikimate 5-phosphate <=> Phosphate + 5-O-(1-Carboxyvinyl)-3-phosphoshikimate | cytosol | 2.5.1.19 | Oleispira_sp._MAG_01__testmultiplegenomes.RAST.CDS.800 or Oleispira_sp._MAG_01__testmultiplegenomes.RAST.CDS.800 | -
5 O 1 Carboxyvinyl 3 phosphoshikimate phosphate lyase chorismate forming | 5-O-(1-Carboxyvinyl)-3-phosphoshikimate => Phosphate + Chorismate | cytosol | 4.2.3.5 | Oleispira_sp._MAG_01__testmultiplegenomes.RAST.CDS.830 | -
chorismate pyruvate lyase amino accepting anthranilate forming | Ammonium + Chorismate => H2O + H+ + Pyruvate + Anthranilate | cytosol | 4.1.3.27 | (Oleispira_sp._MAG_01__testmultiplegenomes.RAST.CDS.1207 or Oleispira_sp._MAG_01__testmultiplegenomes.RAST.CDS.530) and (Oleispira_sp._MAG_01__testmultiplegenomes.RAST.CDS.529 or Oleispira_sp._MAG_01__testmultiplegenomes.RAST.CDS.1206) | -
N 5 Phospho D ribosylanthranilate pyrophosphate phosphoribosyl transferase | 5-Phospho-alpha-D-ribose 1-diphosphate + Anthranilate => H+ + Diphosphate + N-(5-Phospho-D-ribosyl)anthranilate | cytosol | 2.4.2.18 | Oleispira_sp._MAG_01__testmultiplegenomes.RAST.CDS.528 or Oleispira_sp._MAG_01__testmultiplegenomes.RAST.CDS.1205 | -
N 5 Phospho beta D ribosylanthranilate ketol isomerase | N-(5-Phospho-D-ribosyl)anthranilate <=> 1-(2-Carboxyphenylamino)-1-deoxy-D-ribulose 5-phosphate | cytosol | 5.3.1.24 | Oleispira_sp._MAG_01__testmultiplegenomes.RAST.CDS.2091 | -
1 2 Carboxyphenylamino 1 deoxy D ribulose 5 phosphate carboxy lyasecyclizing | H+ + 1-(2-Carboxyphenylamino)-1-deoxy-D-ribulose 5-phosphate => H2O + CO2 + C'-(3-Indolyl)-glycerol 3-phosphate | cytosol | 4.1.1.48 | Oleispira_sp._MAG_01__testmultiplegenomes.RAST.CDS.527 or Oleispira_sp._MAG_01__testmultiplegenomes.RAST.CDS.1204 | -
1S 2R 1 C indol 3 ylglycerol 3 phosphate D glyceraldehyde 3 phosphate lyase | C'-(3-Indolyl)-glycerol 3-phosphate <=> Indole + Glyceraldehyde 3-phosphate | cytosol | 4.1.2.8, 4.2.1.20 | Oleispira_sp._MAG_01__testmultiplegenomes.RAST.CDS.2092 and Oleispira_sp._MAG_01__testmultiplegenomes.RAST.CDS.2093 | -
L serine hydro lyase adding indole L tryptophan forming | L-Serine + Indole => H2O + L-Tryptophan | cytosol | 4.2.1.122, 4.2.1.20 | Oleispira_sp._MAG_01__testmultiplegenomes.RAST.CDS.2092 and Oleispira_sp._MAG_01__testmultiplegenomes.RAST.CDS.2093 | -
Chorismate pyruvate lyase amino accepting | L-Glutamine + Chorismate => H+ + Pyruvate + L-Glutamate + Anthranilate | cytosol | 4.1.3.27 | (Oleispira_sp._MAG_01__testmultiplegenomes.RAST.CDS.530 or Oleispira_sp._MAG_01__testmultiplegenomes.RAST.CDS.1207) and (Oleispira_sp._MAG_01__testmultiplegenomes.RAST.CDS.1206 or Oleispira_sp._MAG_01__testmultiplegenomes.RAST.CDS.529) | -
Chorismate pyruvatemutase | Chorismate => Prephenate | cytosol | 5.4.99.5 | Oleispira_sp._MAG_01__testmultiplegenomes.RAST.CDS.802 or (Oleispira_sp._MAG_01__testmultiplegenomes.RAST.CDS.1427 or Oleispira_sp._MAG_01__testmultiplegenomes.RAST.CDS.802) | -
prephenate hydro lyase decarboxylating phenylpyruvate forming | H+ + Prephenate => H2O + CO2 + Phenylpyruvate | cytosol | 4.2.1.51, 4.2.1.91 | Oleispira_sp._MAG_01__testmultiplegenomes.RAST.CDS.802 or (Oleispira_sp._MAG_01__testmultiplegenomes.RAST.CDS.1427 or Oleispira_sp._MAG_01__testmultiplegenomes.RAST.CDS.802) | -
Prephenate NAD plus oxidoreductasedecarboxylating | NAD+ + Prephenate => CO2 + NADH + 3-(4-Hydroxyphenyl)pyruvate | cytosol | 1.3.1.12 | Oleispira_sp._MAG_01__testmultiplegenomes.RAST.CDS.800 or Oleispira_sp._MAG_01__testmultiplegenomes.RAST.CDS.800 | -
Prephenate NADP plus oxidoreductasedecarboxylating | NADP+ + Prephenate => CO2 + NADPH + 3-(4-Hydroxyphenyl)pyruvate | cytosol | 1.3.1.13 | Oleispira_sp._MAG_01__testmultiplegenomes.RAST.CDS.800 | -

Genes: Oleispira_sp._MAG_01__testmultiplegenomes.RAST.CDS.2092, Oleispira_sp._MAG_01__testmultiplegenomes.RAST.CDS.2093, Oleispira_sp._MAG_01__testmultiplegenomes.RAST.CDS.800, Oleispira_sp._MAG_01__testmultiplegenomes.RAST.CDS.1207, Oleispira_sp._MAG_01__testmultiplegenomes.RAST.CDS.530, Oleispira_sp._MAG_01__testmultiplegenomes.RAST.CDS.529, Oleispira_sp._MAG_01__testmultiplegenomes.RAST.CDS.1206, Oleispira_sp._MAG_01__testmultiplegenomes.RAST.CDS.528, Oleispira_sp._MAG_01__testmultiplegenomes.RAST.CDS.1205, Oleispira_sp._MAG_01__testmultiplegenomes.RAST.CDS.802, Oleispira_sp._MAG_01__testmultiplegenomes.RAST.CDS.1427, Oleispira_sp._MAG_01__testmultiplegenomes.RAST.CDS.3013, Oleispira_sp._MAG_01__testmultiplegenomes.RAST.CDS.830, Oleispira_sp._MAG_01__testmultiplegenomes.RAST.CDS.121, Oleispira_sp._MAG_01__testmultiplegenomes.RAST.CDS.2299, Oleispira_sp._MAG_01__testmultiplegenomes.RAST.CDS.1168, Oleispira_sp._MAG_01__testmultiplegenomes.RAST.CDS.3115, Oleispira_sp._MAG_01__testmultiplegenomes.RAST.CDS.1167, Oleispira_sp._MAG_01__testmultiplegenomes.RAST.CDS.786, Oleispira_sp._MAG_01__testmultiplegenomes.RAST.CDS.527, Oleispira_sp._MAG_01__testmultiplegenomes.RAST.CDS.1204, Oleispira_sp._MAG_01__testmultiplegenomes.RAST.CDS.2091